One subsystem of 1262915.0 (lanl/friendlyNets), a genome-scale metabolic model of Phascolarctobacterium sp. CAG:266: 18 reactions and 17 genes.
The model file names no subsystems; reactions are grouped by the subsystem or pathway that their identifiers have in BiGG, VMH, KEGG or MetaCyc, so a group may be only a fragment of its pathway.

reaction | equation | compartment | EC | gene rule | PMID
phosphoenolpyruvate:D-arabinose-5-phosphate C-(1-carboxyvinyl)transferase (phosphate-hydrolysing, 2-carboxy-2-oxoethyl-forming) | Phosphoenolpyruvate + H2O + D-Arabinose5-phosphate => 3-Deoxy-D-manno-octulosonate8-phosphate + Phosphate | cytosol | 2.5.1.55, 4.1.2.16 | CDB35574.1 | -
3-Deoxy-D-manno-octulosonate-8-phosphate 8-phosphohydrolase | H2O + 3-Deoxy-D-manno-octulosonate8-phosphate => KDO + Phosphate | cytosol | 3.1.3.45 | CDB35576.1 | -
CTP:3-deoxy-D-manno-octulosonate cytidylyltransferase | CTP + KDO => CMP-KDO + PPi + H+ | cytosol | 2.7.7.38 | CDB35573.1 | -
CMP-3-deoxy-D-manno-oct-2-ulosonate:(KDO)-lipid IVA 3-deoxy-D-manno-oct-2-ulosonate transferase | KDO-lipid IV(A) + CMP-KDO <=> CMP + H+ + kdo2-lipid iva | cytosol | 2.4.99.13 | CDB35571.1 or CDB35572.1 | -
Endotoxin Synthesis (lauroyl transferase) | kdo2-lipid iva + Dodecanoyl-ACP => Lauroyl-KDO2-lipid IV(A) + ACP | cytosol | 2.3.1.-, 2.3.1.241 | CDB35577.1 or CDB35564.1 | -
CMP-3-deoxy-D-manno-oct-2-ulosonate:lipid IVA 3-deoxy-D-manno-oct-2-ulosonate transferase | CMP-KDO + Lipid IV(A) <=> CMP + H+ + KDO-lipid IV(A) | cytosol | 2.4.99.12 | CDB35571.1 or CDB35572.1 | -
D-glycero-beta-D-manno-heptose-7-phosphate aldose-ketose-isomerase | Sedoheptulose7-phosphate <=> D-Glycero-D-manno-heptose7-phosphate | cytosol | 5.3.1.28 | CDB34877.1 | -
ATP:D-glycero-beta-D-manno-heptose 7-phosphate 1-phosphotransferase | D-Glycero-D-manno-heptose7-phosphate + ATP => D-Glycero-D-manno-heptose1-7-bisphosphate + ADP + H+ | cytosol | 2.7.1.167 | CDB34878.1 or CDB34878.1 | -
D-glycero-beta-D-manno-heptose 1,7-bisphosphate 7-phosphohydrolase | H2O + D-Glycero-D-manno-heptose1-7-bisphosphate => D-Glycero-D-manno-heptose1-phosphate + Phosphate | cytosol | 3.1.3.82 | CDB34880.1 | -
ATP:D-glycero-beta-D-manno-heptose 1-phosphate adenylyltransferase | ATP + D-Glycero-D-manno-heptose1-phosphate => ADP-D-glycero-D-manno-heptose + PPi | cytosol | 2.7.7.70 | CDB34878.1 or CDB34878.1 | -
ADP-D-glycero-D-manno-heptose 6-epimerase | ADP-D-glycero-D-manno-heptose <=> ADP-L-glycero-D-manno-heptose | cytosol | 5.1.3.20 | CDB34879.1 | -
(R)-3-Hydroxytetradecanoly-[acyl-carrier-protein]:UDP-N-acetyl-glucosamine 3-O-(3-hydroxytetradecanoyl)transferase | UDP-N-acetylglucosamine + H+ + HMA => UDP-3-O-(beta-hydroxymyristoyl)-N-acetylglucosamine + ACP | cytosol | 2.3.1.129 | CDB36050.1 or CDB35567.1 | -
UDP-3-O-[(3R)-3-hydroxymyristoyl]-N-acetylglucosamine amidohydrolase | UDP-3-O-(beta-hydroxymyristoyl)-N-acetylglucosamine + H2O <=> Acetate + UDP-3-O-(beta-hydroxymyristoyl)-D-glucosamine | cytosol | 3.5.1.108 | CDB35565.1 | -
(3R)-3-hydroxymyristoyl-[acyl-carrier protein]:UDP-3-O-[(3R)-3-hydroxymyristoyl]-alpha-D-glucosamine N-acetyltransferase | UDP-3-O-(beta-hydroxymyristoyl)-D-glucosamine + HMA => UDP-2,3-bis(3-hydroxytetradecanoyl)glucosamine + ACP | cytosol | 2.3.1.191 | CDB35563.1 | -
UDP-2,3-bis(3-hydroxytetradecanoyl)glucosamine:2,3-bis-(3-hydroxytetradecanoyl)-alpha-D-glucosaminyl-1-phosphate 2,3-bis(3-hydroxytetradecanoyl)-glucosaminyltransferase | UDP-2,3-bis(3-hydroxytetradecanoyl)glucosamine + Lipid X <=> UDP + Lipid A disaccharide | cytosol | 2.4.1.182 | CDB35569.1 | -
ATP:2,3,2',3'-tetrakis(3-hydroxytetradecanoyl)-D-glucosaminyl-beta-D-1,6-glucosaminyl-alpha-phosphate 4-O'-phosphotransferase | Lipid A disaccharide + ATP => Lipid IV(A) + ADP + H+ | cytosol | 2.7.1.130 | CDB35571.1 or CDB35572.1 | -
UDP-2,3-bis[(3R)-3-hydroxymyristoyl]-alpha-D-glucosamine 2,3-bis[(3R)-3-hydroxymyristoyl]-beta-D-glucosaminyl 1-phosphate phosphohydrolase | H2O + UDP-2,3-bis(3-hydroxytetradecanoyl)glucosamine => 2 H+ + UMP + Lipid X | cytosol | 3.6.1.54 | CDB35568.1 | -
D-glycero-alpha-D-manno-heptose 7-phosphate aldose-ketose-isomerase | Sedoheptulose7-phosphate <=> (5R)-5-[(1R)-1-hydroxy-2-(phosphonatooxy)ethyl]-alpha-D-lyxopyranose | cytosol | 5.3.1.28 | CDB34877.1 | -

Genes: CDB35571.1, CDB35572.1, CDB35574.1, CDB34878.1, CDB35576.1, CDB34880.1, CDB35569.1, CDB35563.1, CDB34877.1, CDB35565.1, CDB35573.1, CDB35577.1, CDB35564.1, CDB36050.1, CDB35567.1, CDB35568.1, CDB34879.1

Subsystem: Lipopolysaccharide biosynthesis